One subsystem of KBase model GCF_001677275.1, a genome-scale metabolic model of Vibrio breoganii: 17 reactions and 31 genes.
The model file names no subsystems; reactions are grouped by the subsystem or pathway that their identifiers have in BiGG, VMH, KEGG or MetaCyc, so a group may be only a fragment of its pathway.

1. hydrogenase (ubiquinone-8: 2 protons), EC 1.18.99.1
   2 H+ [cytosol] + H2 [cytosol] + Ubiquinone-8 [cytosol] → 2 H+ [extracellular space] + Ubiquinol-8 [cytosol]
   Genes: A6E01_RS08070

2. succinate dehyrdogenase
   FADH2 + Ubiquinone-8 → FAD + H+ + Ubiquinol-8  (cytosol)
   Genes: (A6E01_RS12005 and A6E01_RS09215 and A6E01_RS12010 and A6E01_RS09220) or A6E01_RS09230 or A6E01_RS09225

3. NAD(P) transhydrogenase, EC 1.6.1.1
   NADH [cytosol] + NADP [cytosol] + 2 H+ [extracellular space] ⇌ NAD [cytosol] + NADPH [cytosol] + 2 H+ [cytosol]
   Genes: (A6E01_RS16135 and A6E01_RS16140) or A6E01_RS12585

4. lactate oxidation, EC 1.1.2.3
   L-Lactate + Ubiquinone-8 → Pyruvate + Ubiquinol-8  (cytosol)
   Genes: A6E01_RS14270

5. Trimethylamine N-oxide reductase (demethylmenaquinol 8)
   H+ [cytosol] + (CH3)3NO [cytosol] + 2-Demethylmenaquinol 8 [extracellular space] ⇌ H2O [cytosol] + (CH3)3N [cytosol] + 2-Demethylmenaquinone 8 [extracellular space]
   Genes: A6E01_RS08110 or A6E01_RS08105 or A6E01_RS04590

6. Trimethylamine N-oxide reductase (menaquinol 8)
   H+ + (CH3)3NO + Menaquinol 8 ⇌ H2O + (CH3)3N + Menaquinone 8  (cytosol)
   Genes: A6E01_RS06880 and A6E01_RS06885 and A6E01_RS06875

7. Trimethylamine N-oxide reductase (demethylmenaquinol 8)
   H+ + (CH3)3NO + 2-Demethylmenaquinol 8 ⇌ H2O + (CH3)3N + 2-Demethylmenaquinone 8  (cytosol)
   Genes: A6E01_RS06880 and A6E01_RS06885 and A6E01_RS06875

8. Trimethylamine N-oxide reductase (menaquinol 8)
   H+ [cytosol] + (CH3)3NO [cytosol] + Menaquinol 8 [extracellular space] ⇌ H2O [cytosol] + (CH3)3N [cytosol] + Menaquinone 8 [extracellular space]
   Genes: A6E01_RS08110 or A6E01_RS08105 or A6E01_RS04590

9. quinone reductase, EC 1.6.5.2, 1.6.5.3
   NADH + H+ + 2-Demethylmenaquinone 8 → NAD + 2-Demethylmenaquinol 8  (cytosol)
   Genes: A6E01_RS04985 and A6E01_RS18405

10. Dimethyl sulfoxide reductase (Demethylmenaquinol 8)
   DMSO + 2-Demethylmenaquinol 8 ⇌ H2O + Methyl sulfide + 2-Demethylmenaquinone 8  (cytosol)
   Genes: A6E01_RS06880 and A6E01_RS06885 and A6E01_RS06875

11. Dimethyl sulfoxide reductase (Menaquinol 8)
   DMSO + Menaquinol 8 ⇌ H2O + Methyl sulfide + Menaquinone 8  (cytosol)
   Genes: A6E01_RS06880 and A6E01_RS06885 and A6E01_RS06875

12. NADH dehydrogenase (menaquinone-8 & 0 protons), EC 1.6.5.3
   NADH + H+ + Menaquinone 8 → NAD + Menaquinol 8  (cytosol)
   Genes: A6E01_RS04985 and A6E01_RS18405

13. Nitrate reductase (Menaquinol-8)
   2 H+ [cytosol] + Nitrate [cytosol] + Menaquinol 8 [cytosol] ⇌ H2O [cytosol] + 2 H+ [extracellular space] + Nitrite [cytosol] + Menaquinone 8 [cytosol]
   Genes: (A6E01_RS15495 and A6E01_RS13825) or A6E01_RS13815 or A6E01_RS14570

14. glycerol-3-phosphate dehydrogenase (menaquinone-8), EC 1.1.99.5
   Glycerol-3-phosphate + Menaquinone 8 → Glycerone-phosphate + Menaquinol 8  (cytosol)
   Genes: A6E01_RS14400

15. cytochrome oxidase bd (menaquinol-8: 2 protons)
   0.5 O2 [cytosol] + 2 H+ [cytosol] + Menaquinol 8 [cytosol] → H2O [cytosol] + 2 H+ [extracellular space] + Menaquinone 8 [cytosol]
   Genes: A6E01_RS02000 or A6E01_RS08070 or A6E01_RS01995 or A6E01_RS08065 or A6E01_RS09230

16. L-Lactate dehydrogenase (menaquinone), EC 1.1.2.3
   L-Lactate + Menaquinone 8 → Pyruvate + Menaquinol 8  (cytosol)
   Genes: A6E01_RS14270

17. Nitrate reductase (Ubiquinol-8), EC 1.7.99.4
   2 H+ [cytosol] + Nitrate [cytosol] + Ubiquinol-8 [cytosol] → H2O [cytosol] + 2 H+ [extracellular space] + Nitrite [cytosol] + Ubiquinone-8 [cytosol]
   Genes: A6E01_RS13815 or A6E01_RS14570 or (A6E01_RS14560 and A6E01_RS18730 and A6E01_RS14565 and A6E01_RS18735)

Genes: A6E01_RS08070, A6E01_RS12005, A6E01_RS09215, A6E01_RS12010, A6E01_RS09220, A6E01_RS09230, A6E01_RS09225, A6E01_RS06880, A6E01_RS06885, A6E01_RS06875, A6E01_RS04985, A6E01_RS18405, A6E01_RS16135, A6E01_RS16140, A6E01_RS12585, A6E01_RS14270, A6E01_RS14400, A6E01_RS15495, A6E01_RS13825, A6E01_RS13815, A6E01_RS14570, A6E01_RS08110, A6E01_RS08105, A6E01_RS04590, A6E01_RS14560, A6E01_RS18730, A6E01_RS14565, A6E01_RS18735, A6E01_RS02000, A6E01_RS01995, A6E01_RS08065

Subsystem: Oxidative Phosphorylation